Glyoxylate and dicarboxylate metabolism in Geodermatophilus obscurus DSM 43160
Subsystem of KBase model GCF_000025345.1, a genome-scale metabolic model of Geodermatophilus obscurus DSM 43160. It holds 11 reactions and 23 genes.
The model file names no subsystems; reactions are grouped by the subsystem or pathway that their identifiers have in BiGG, VMH, KEGG or MetaCyc, so a group may be only a fragment of its pathway.

1. hydroxypyruvate aldose-ketose-isomerase (rxn01015_c0), EC 5.3.1.22
   Hydroxypyruvate <-> Tartronate semialdehyde  (cytosol)
   Genes: GOBS_RS13900 and GOBS_RS13485
   KEGG R01394

2. (R)-3-Hydroxybutanoyl-CoA:NADP+ oxidoreductase (rxn01453_c0), EC 1.1.1.36
   NADP + (R)-3-Hydroxybutanoyl-CoA <-> NADPH + H+ + Acetoacetyl-CoA  (cytosol)
   Genes: GOBS_RS11850
   KEGG R01977

3. hydrogen-peroxide:hydrogen-peroxide oxidoreductase (rxn00006_c0), EC 1.11.1.21, 1.11.1.6
   2 H2O2 -> 2 H2O + O2  (cytosol)
   Genes: GOBS_RS12230 and GOBS_RS10390 and GOBS_RS06005
   KEGG R00009

4. 4-hydroxy-2-oxoglutarate glyoxylate-lyase (pyruvate-forming) (rxn00328_c0), EC 4.1.3.16, 4.1.3.42
   4-Hydroxy-2-oxoglutarate <-> Pyruvate + Glyoxalate  (cytosol)
   Genes: GOBS_RS11915
   KEGG R00470

5. aldehyde dehydrogenase (glyoxylate, NAD) (rxn05734_c0)
   H2O + NAD + Glyoxalate <-> NADH + 2 H+ + Oxalate  (cytosol)
   Genes: GOBS_RS09410 and GOBS_RS08480 and GOBS_RS18700 and GOBS_RS21490 and GOBS_RS21485 and GOBS_RS09495

6. 10-Formyltetrahydrofolate amidohydrolase (rxn00691_c0), EC 3.5.1.10
   H2O + 10-Formyltetrahydrofolate -> Formate + H+ + Tetrahydrofolate  (cytosol)
   Genes: GOBS_RS14050 and GOBS_RS10375 and GOBS_RS14135
   KEGG R00944

7. Formate:NAD+ oxidoreductase (rxn00371_c0), EC 1.17.1.9, 1.2.1.2
   NAD + Formate -> NADH + CO2  (cytosol)
   Genes: (GOBS_RS01715 and GOBS_RS01720) or GOBS_RS01725 or GOBS_RS21890
   KEGG R00519

8. L-Glutamate:ferredoxin oxidoreductase (transaminating) (rxn12822_c0), EC 1.4.7.1
   2 L-Glutamate + 2 Oxidizedferredoxin <-> 2-Oxoglutarate + L-Glutamine + 2 H+ + 2 Reducedferredoxin  (cytosol)
   Genes: GOBS_RS10525
   KEGG R00021

9. 2-Phosphoglycolate phosphohydrolase (rxn00980_c0), EC 3.1.3.18
   H2O + 2-Phosphoglycolate -> Phosphate + Glycolate  (cytosol)
   Genes: GOBS_RS02845
   KEGG R01334

10. Glycolate:oxygen 2-oxidoreductase (rxn00333_c0), EC 1.1.3.15
   O2 + Glycolate -> H2O2 + Glyoxalate  (cytosol)
   Genes: GOBS_RS23505
   KEGG R00475

11. glycolaldehyde:NAD+ oxidoreductase (rxn00979_c0), EC 1.2.1.21
   H2O + NAD + Glycolaldehyde -> NADH + 2 H+ + Glycolate  (cytosol)
   KEGG R01333

Genes: GOBS_RS13900, GOBS_RS13485, GOBS_RS11850, GOBS_RS09410, GOBS_RS08480, GOBS_RS18700, GOBS_RS21490, GOBS_RS21485, GOBS_RS09495, GOBS_RS12230, GOBS_RS10390, GOBS_RS06005, GOBS_RS23505, GOBS_RS11915, GOBS_RS14050, GOBS_RS10375, GOBS_RS14135, GOBS_RS10525, GOBS_RS01715, GOBS_RS01720, GOBS_RS01725, GOBS_RS21890, GOBS_RS02845